One subsystem of WT (anicetdji/metabolic-modelling), a genome-scale metabolic model of Escherichia coli str. K-12 substr. MG1655: 118 reactions and 86 genes.
The model file names no subsystems; reactions are grouped by the subsystem or pathway that their identifiers have in BiGG, VMH, KEGG or MetaCyc, so a group may be only a fragment of its pathway.

- Silver [cytosol] + H+ [extracellular space] => Silver [extracellular space] + H+ [cytosol]. Silver transport out via proton antiport, encoded by cusC and cusB and cusF and cusA.
- Acetyl-CoA + Aminomethylphosphonate => 2-N-acetamidomethylphosphonate + CoA in the cytosol. Aminoalkylphosphonate N-acetyltransferase, encoded by phnO.
- 2 Aerobactin + FADH2 => 2 Aerobactin minus Fe3 + FAD + 2 Fe2+ + 2 H+ in the cytosol. Aerobactin reductase, no gene assigned.
- Aerobactin minus Fe3 [cytosol] + H+ [periplasm] => Aerobactin minus Fe3 [periplasm] + H+ [cytosol]. Aerobactin secretion (to periplasm), no gene assigned.
- Fe2+ [cytosol] + H+ [periplasm] => Fe2+ [periplasm] + H+ [cytosol]. Iron (Fe+2) transport out via proton antiport (periplasm), encoded by fieF.
- ATP [cytosol] + Fe2+ [periplasm] + H2O [cytosol] => ADP [cytosol] + Fe2+ [cytosol] + H+ [cytosol] + Phosphate [cytosol]. Iron (II) transport via ABC system (periplasm), encoded by feoB.
- Fe2+ [periplasm] + H+ [periplasm] => Fe2+ [cytosol] + H+ [cytosol]. Iron (II) transport in via proton symport (periplasm), encoded by mntH.
- Fe2+ [periplasm] => Fe2+ [cytosol]. Iron (+2) transport in via permease (no H+), encoded by zupT.
- 4 Fe2+ + 4 H+ + O2 => 4 Fe3+ + 2 H2O in the periplasm. Ferroxidase (EC 1.16.3.1), encoded by cueO or bfr.
- ATP [cytosol] + Fe3+ [periplasm] + H2O [cytosol] => ADP [cytosol] + Fe3+ [cytosol] + H+ [cytosol] + Phosphate [cytosol]. Iron (III) transport via ABC system (periplasm to cytoplasm) (EC 3.6.3.30), no gene assigned.
- 2 Aerobactin + Reduced FMN => 2 Aerobactin minus Fe3 + 2 Fe2+ + FMN + 2 H+ in the cytosol. Aerobactin reductase, no gene assigned.
- 2 Aerobactin + Reduced riboflavin => 2 Aerobactin minus Fe3 + 2 Fe2+ + 2 H+ + Riboflavin in the cytosol. Aerobactin reductase, no gene assigned.
- Aerobactin minus Fe3 + Fe3+ => Aerobactin in the extracellular space. Aerobactin Fe-loading reaction (spontaneous), spontaneous (no gene).
- Calcium [cytosol] + H+ [periplasm] => Calcium [periplasm] + H+ [cytosol]. Calcium (Ca+2) transport out via proton antiport (periplasm), encoded by chaA.
- Calcium [cytosol] + Sodium [periplasm] <=> Calcium [periplasm] + Sodium [cytosol]. Calcium / sodium antiporter (1:1), encoded by yrbG.
- 2 Chloride [periplasm] + H+ [cytosol] => 2 Chloride [cytosol] + H+ [periplasm]. Chloride transport out via proton antiport (2:1) (periplasm), encoded by clcA.
- Chloride [periplasm] => Chloride [cytosol]. Chloride ion transport in via diffusion (periplasm), encoded by clcB.
- 2 Coprogen + FADH2 => 2 Coprogen unloaded (no Fe(III)) + FAD + 2 Fe2+ + 2 H+ in the cytosol. Coprogen(Fe(III)) reductase, no gene assigned.
- Coprogen unloaded (no Fe(III)) [cytosol] + H+ [periplasm] => Coprogen unloaded (no Fe(III)) [periplasm] + H+ [cytosol]. Coprogen unloaded secretion, no gene assigned.
- Coprogen unloaded (no Fe(III)) [periplasm] + H+ [periplasm] => Coprogen unloaded (no Fe(III)) [extracellular space] + H+ [cytosol]. Coprogen unloaded secretion (extracellular), no gene assigned.
- Coprogen unloaded (no Fe(III)) + Fe3+ => Coprogen in the extracellular space. Coprogen Fe-loading reaction (spontaneaous), spontaneous (no gene).
- 2 Coprogen + Reduced FMN => 2 Coprogen unloaded (no Fe(III)) + 2 Fe2+ + FMN + 2 H+ in the cytosol. Coprogen(Fe(III)) reductase, no gene assigned.
- 2 Coprogen + Reduced riboflavin => 2 Coprogen unloaded (no Fe(III)) + 2 Fe2+ + 2 H+ + Riboflavin in the cytosol. Coprogen(Fe(III)) reductase, no gene assigned.
- ATP [cytosol] + Cu+ [cytosol] + H2O [cytosol] => ADP [cytosol] + Cu+ [periplasm] + H+ [cytosol] + Phosphate [cytosol]. Copper (Cu +1) ABC transporter (periplasm) (EC 3.6.3.54), encoded by copA.
- 4 Cu+ + 4 H+ + O2 => 4 Copper + 2 H2O in the periplasm. Cuprous Oxidase (Cu+1) (EC 1.16.3), encoded by cueO.
- Copper [periplasm] => Copper [cytosol]. Copper transport in via permease (no H+), encoded by zupT.
- ATP [cytosol] + Copper [cytosol] + H2O [cytosol] => ADP [cytosol] + Copper [periplasm] + H+ [cytosol] + Phosphate [cytosol]. Copper (Cu+2) ABC transporter (periplasm) (EC 3.6.3, 3.6.3.4), encoded by zntA.
- Hydrogen cyanide + Thiosulfate => H+ + Sulfite + Thiocyanate in the periplasm. Cyanide sulfurtransferase (periplasmic) (EC 2.8.1.1), encoded by pspE.
- ATP [cytosol] + 2-3-dihydroxybenzoylserine trimer-Fe-III [periplasm] + H2O [cytosol] => ADP [cytosol] + 2-3-dihydroxybenzoylserine trimer-Fe-III [cytosol] + H+ [cytosol] + Phosphate [cytosol]. 23dhbsz3 Fe III transport via ABC system periplasm, encoded by fepC and fepG and fepD and fepB.
- 2 2-3-dihydroxybenzoylserine trimer-Fe-III + NADPH => 2 2-3-dihydroxybenzoylserine trimer + 2 Fe2+ + 3 H+ + NADP+ in the cytosol. Fe(III)-(2,3-dihydroxybenzoylserine)3 reductase via NADPH, encoded by nfeF.
- Reduced FMN + Isethionic acid + O2 => FMN + Glycolaldehyde + H2O + H+ + Sulfite in the cytosol. FMNH2-dependent monooxygenase (EC 1.14.14.5), encoded by ssuD.
- Reduced FMN + Methanesulfonate + O2 => Formaldehyde + FMN + H2O + H+ + Sulfite in the cytosol. FMNH2-dependent monooxygenase (methanesulfonate) (EC 1.14.14.34, 1.14.14.5, 1.14.14.), encoded by ssuD.
- Ethanesulfonate + Reduced FMN + O2 => Acetaldehyde + FMN + H2O + H+ + Sulfite in the cytosol. FMNH2-dependent monooxygenase (ethanesulfonate), encoded by ssuD.
- Butanesulfonate + Reduced FMN + O2 => Butanal + FMN + H2O + H+ + Sulfite in the cytosol. FMNH2-dependent monooxygenase (butanesulfonate) (EC 1.14.14.5), encoded by ssuD.
- Reduced FMN + O2 + Sulfoacetate => FMN + Glyoxylate + H2O + H+ + Sulfite in the cytosol. FMNH2-dependent monooxygenase (sulfoacetate), encoded by ssuD.
- 2 Fe(III)dicitrate + NADPH => 4 Citrate + 2 Fe2+ + H+ + NADP+ in the cytosol. Ferric-dicitrate reductase via nadph, encoded by nfeF.
- ATP [cytosol] + Fe(III)dicitrate [periplasm] + H2O [cytosol] => ADP [cytosol] + 2 Citrate [cytosol] + Fe3+ [cytosol] + H+ [cytosol] + Phosphate [cytosol]. Iron transport from ferric-dicitrate via ABC system (periplasm), encoded by fecE and fecD and fecC and fecB.
- 2 Citrate + Fe3+ => Fe(III)dicitrate in the extracellular space. Dicitrate Fe(III) binding (spontaneous), spontaneous (no gene).
- ATP [cytosol] + Fe(III)hydroxamate [periplasm] + H2O [cytosol] => ADP [cytosol] + Fe(III)hydroxamate [cytosol] + H+ [cytosol] + Phosphate [cytosol]. Ferric-dicitrate transport via ABC system (periplasm), encoded by fhuC and fhuD and fhuB.
- FADH2 + 2 Fe(III)hydroxamate => FAD + 2 Fe2+ + 2 Fe(III)hydoxamate, unloaded + 2 H+ in the cytosol. Fe(III)hydroxamate reductase, no gene assigned.
- Fe(III)hydoxamate, unloaded [cytosol] + H+ [periplasm] => Fe(III)hydoxamate, unloaded [periplasm] + H+ [cytosol]. Fe(III)hydroxamate unloaded secretion, no gene assigned.
- Fe(III)hydoxamate, unloaded [periplasm] + H+ [periplasm] => Fe(III)hydoxamate, unloaded [extracellular space] + H+ [cytosol]. Fe(III)hydroxamate unloaded secretion (extracellular), no gene assigned.
- Fe3+ + Fe(III)hydoxamate, unloaded => Fe(III)hydroxamate in the extracellular space. Fe(III) hydroxamate Fe-loading reaction (spontaneaous), spontaneous (no gene).
- 2 Fe(III)hydroxamate + Reduced FMN => 2 Fe2+ + 2 Fe(III)hydoxamate, unloaded + FMN + 2 H+ in the cytosol. Fe(III)hydroxamate reductase, no gene assigned.
- 2 Fe(III)hydroxamate + Reduced riboflavin => 2 Fe2+ + 2 Fe(III)hydoxamate, unloaded + 2 H+ + Riboflavin in the cytosol. Fe(III)hydroxamate reductase, no gene assigned.
- ATP [cytosol] + Ferrichrome [periplasm] + H2O [cytosol] => ADP [cytosol] + Ferrichrome [cytosol] + H+ [cytosol] + Phosphate [cytosol]. Ferrichrome transport via ABC system (periplasm) (EC 3.6.3.34), encoded by fhuB and fhuD and fhuC.
- FADH2 + 2 Ferrichrome => FAD + 2 Fe2+ + 2 Ferrichrome minus Fe(III) + 2 H+ in the cytosol. Ferrichrome reductase, no gene assigned.
- Ferrichrome minus Fe(III) [cytosol] + H+ [periplasm] => Ferrichrome minus Fe(III) [periplasm] + H+ [cytosol]. Ferrichrome (minus Fe) secretion (to periplasm), no gene assigned.
- Ferrichrome minus Fe(III) [periplasm] + H+ [periplasm] => Ferrichrome minus Fe(III) [extracellular space] + H+ [cytosol]. Ferrichrome (minus Fe) secretion (to extracellular), no gene assigned.
- Fe3+ + Ferrichrome minus Fe(III) => Ferrichrome in the extracellular space. Ferrichrome Fe(III)-loading reaction (spontaneous), spontaneous (no gene).
- 2 Ferrichrome + Reduced FMN => 2 Fe2+ + 2 Ferrichrome minus Fe(III) + FMN + 2 H+ in the cytosol. Ferrichrome reductase, no gene assigned.
- 2 Ferrichrome + Reduced riboflavin => 2 Fe2+ + 2 Ferrichrome minus Fe(III) + 2 H+ + Riboflavin in the cytosol. Ferrichrome reductase, no gene assigned.
- ATP [cytosol] + Fe-enterobactin [periplasm] + H2O [cytosol] => ADP [cytosol] + Fe-enterobactin [cytosol] + H+ [cytosol] + Phosphate [cytosol]. Fe-enterobactin transport via ABC system (periplasm) (EC 3.6.3.34), encoded by fepG and fepB and fepD and fepC.
- Fe-enterobactin + H2O => 2-3-dihydroxybenzoylserine trimer-Fe-III in the cytosol. Enterochelin Esterase (Fe containing), encoded by fes.
- FADH2 + 2 Fe-enterobactin => 2 Enterochelin + FAD + 2 Fe2+ + 2 H+ in the cytosol. Fe-enterobactin reduction (Fe(III)-unloading), no gene assigned.
- Enterochelin + 3 H2O => 3 2,3-dihydroxybenzoylserine + 3 H+ in the cytosol. Enterochelin Esterase (EC 3.1.1), encoded by fes.
- 2 Fe-enterobactin + Reduced FMN => 2 Enterochelin + 2 Fe2+ + FMN + 2 H+ in the cytosol. Fe-enterobactin reduction (Fe(III)-unloading), no gene assigned.
- 2 Fe-enterobactin + Reduced riboflavin => 2 Enterochelin + 2 Fe2+ + 2 H+ + Riboflavin in the cytosol. Fe-enterobactin reduction (Fe(III)-unloading), no gene assigned.
- 2 Fe-enterobactin + NADPH => 2 Enterochelin + 2 Fe2+ + H+ + NADP+ in the cytosol. Fe-enterobactin reduction via nadph, encoded by nfeF.
- Enterochelin [periplasm] + H+ [periplasm] => Enterochelin [extracellular space] + H+ [cytosol]. Enterochelin transport (secretion periplasm), encoded by tolC.
- Enterochelin + Fe3+ => Fe-enterobactin in the extracellular space. Enterobactin Fe(III) binding (spontaneous), spontaneous (no gene).
- ATP [cytosol] + Generic ferrioxamine-Fe-III [periplasm] + H2O [cytosol] => ADP [cytosol] + Generic ferrioxamine-Fe-III [cytosol] + H+ [cytosol] + Phosphate [cytosol]. Ferroxamine transport via ABC system (periplasm), encoded by fhuD and fhuB and fhuC.
- FADH2 + 2 Generic ferrioxamine-Fe-III => FAD + 2 Fe2+ + 2 Ferroxamine minus Fe(3) + 2 H+ in the cytosol. Ferroxamine reductase, encoded by fhuF.
- Ferroxamine minus Fe(3) [cytosol] + H+ [periplasm] => Ferroxamine minus Fe(3) [periplasm] + H+ [cytosol]. Ferroxamine (minus Fe3) secretion (to periplasm), no gene assigned.
- Ferroxamine minus Fe(3) [periplasm] + H+ [periplasm] => Ferroxamine minus Fe(3) [extracellular space] + H+ [cytosol]. Ferroxamine (minus Fe3) secretion (to extracellular), no gene assigned.
- Fe3+ + Ferroxamine minus Fe(3) => Generic ferrioxamine-Fe-III in the extracellular space. Ferroxamine Fe3-loading reaction (spontaneous), spontaneous (no gene).
- 2 Generic ferrioxamine-Fe-III + Reduced FMN => 2 Fe2+ + 2 Ferroxamine minus Fe(3) + FMN + 2 H+ in the cytosol. Ferroxamine reductase, encoded by fhuF.
- 2 Generic ferrioxamine-Fe-III + Reduced riboflavin => 2 Fe2+ + 2 Ferroxamine minus Fe(3) + 2 H+ + Riboflavin in the cytosol. Ferroxamine reductase, encoded by fhuF.
- Hydrogen sulfide + 2 O2 => 2 H+ + Sulfate in the cytosol. Hydrogen sulfide oxidation, no gene assigned.
- ATP [cytosol] + H2O [cytosol] + Mercury charged 2 [cytosol] => ADP [cytosol] + H+ [cytosol] + Mercury charged 2 [periplasm] + Phosphate [cytosol]. Mercury (Hg+2) ABC transporter (periplasm), encoded by zntA.
- H+ [periplasm] + Mercury charged 2 [cytosol] => H+ [cytosol] + Mercury charged 2 [periplasm]. Mercury (Hg+2) transport out via proton antiport (periplasm), encoded by fieF.
- 2 H+ [cytosol] + Magnesium [periplasm] <=> 2 H+ [periplasm] + Magnesium [cytosol]. Magnesium (Mg+2) transport in/out via proton antiport (periplasm), no gene assigned.
- Magnesium [periplasm] => Magnesium [cytosol]. Magnesium (+2) transport in via diffusion, encoded by corA.
- ATP [cytosol] + H2O [cytosol] + Magnesium [periplasm] => ADP [cytosol] + H+ [cytosol] + Magnesium [cytosol] + Phosphate [cytosol]. Magnesium (Mg+2) ABC transporter (ubtake, periplasm) (EC 3.6.3.2), encoded by mgtA.
- ATP [cytosol] + H2O [cytosol] + Molybdate [periplasm] => ADP [cytosol] + H+ [cytosol] + Molybdate [cytosol] + Phosphate [cytosol]. Molybdate transport via ABC system (periplasm) (EC 3.6.3.29), encoded by (modB and modC and modA) or (cysA and cysW and cysU and sbp) or (cysP and cysA and cysW and cysU).
- Nitrous oxide [periplasm] <=> Nitrous oxide [cytosol]. Nitrious oxide transport (diffusion), spontaneous (no gene).
- 3 H+ [periplasm] + 2 Sodium [cytosol] => 3 H+ [cytosol] + 2 Sodium [periplasm]. Sodium proton antiporter (H:NA is 1.5) (periplasm), encoded by nhaB.
- 2 H+ [periplasm] + Sodium [cytosol] => 2 H+ [cytosol] + Sodium [periplasm]. Sodium proton antiporter (H:NA is 2) (periplasm), encoded by nhaA.
- H+ [periplasm] + Sodium [cytosol] => H+ [cytosol] + Sodium [periplasm]. Sodium transport out via proton antiport (cytoplasm to periplasm), encoded by mdfA or chaA.
- Ammonium [periplasm] <=> Ammonium [cytosol]. Ammonia reversible transport (periplasm), encoded by amtB (can also be spontaneous).
- Nitric oxide [periplasm] <=> Nitric oxide [cytosol]. NO transport (diffusion), spontaneous (no gene).
- O2 [periplasm] <=> O2 [cytosol]. O2 transport via diffusion (periplasm), spontaneous (no gene).
- H+ [periplasm] + Phosphate [periplasm] => H+ [cytosol] + Phosphate [cytosol]. Phosphate reversible transport via symport (periplasm), encoded by pitA or pitB.
- Phosphate [cytosol] => Phosphate [periplasm]. Phosphate export via facillated diffusion (periplasm), encoded by yjbB.
- ATP [cytosol] + H2O [cytosol] + Phosphate [periplasm] => ADP [cytosol] + H+ [cytosol] + 2 Phosphate [cytosol]. Phosphate transport via ABC system (uptake, periplasm) (EC 3.6.3.27), encoded by pstB and pstC and pstS and pstA.
- ATP [cytosol] + H2O [cytosol] + Selenate [periplasm] => ADP [cytosol] + H+ [cytosol] + Phosphate [cytosol] + Selenate [cytosol]. Selenatenate transport via ABC system (periplasm), encoded by (cysW and cysA and cysP and cysU) or (cysW and cysA and sbp and cysU).
- Menaquinol 8 + Selenate => H2O + Menaquinone 8 + Selenite in the cytosol. Selenate reductase, encoded by ynfG and ynfH and ynfF and ynfE.
- 4 Reduced glutathione + 2 H+ + Selenite => Selenodiglutathione + Oxidized glutathione + 3 H2O in the cytosol. Selenate glutathione reductase, no gene assigned.
- Selenodiglutathione + H+ + NADPH => Glutathiolselenolate + Reduced glutathione + NADP+ in the cytosol. Selenate glutathione reductase II, no gene assigned.
- Glutathiolselenolate + NADPH => Reduced glutathione + NADP+ + Selenide in the cytosol. Selenate glutathione reductase III, no gene assigned.
- Arsenate + 2 Reduced glutathione => Arsenite + Oxidized glutathione + H2O in the cytosol. Arsenate reductase (EC 1.20.4.1), encoded by grxB and arsC.
- ATP [cytosol] + H2O [cytosol] + Selenite [periplasm] => ADP [cytosol] + H+ [cytosol] + Phosphate [cytosol] + Selenite [cytosol]. Selenite ABC transporter (periplasm), encoded by (cysW and cysA and cysP and cysU) or (cysW and cysA and sbp and cysU).
- Sulfur dioxide [periplasm] <=> Sulfur dioxide [cytosol]. SO2 transport via diffusion (periplasm), spontaneous (no gene).
- H+ [periplasm] + Sulfate [periplasm] => H+ [cytosol] + Sulfate [cytosol]. Sulfate transport in via proton symport (periplasm to cytoplasm), encoded by cysZ.
- ATP [cytosol] + H2O [cytosol] + Sulfate [periplasm] => ADP [cytosol] + H+ [cytosol] + Phosphate [cytosol] + Sulfate [cytosol]. Sulfate transport via ABC system (periplasm) (EC 3.6.3.25), encoded by (cysW and cysU and cysA and cysP) or (modB and modC and modA) or (cysA and cysW and cysU and sbp).
- ATP [cytosol] + H2O [cytosol] + Thiosulfate [periplasm] => ADP [cytosol] + H+ [cytosol] + Phosphate [cytosol] + Thiosulfate [cytosol]. Thiosulfate transport via ABC system (periplasm) (EC 3.6.3.25), encoded by (cysW and cysA and cysU and sbp) or (cysA and cysP and cysU and cysW).
- ATP [cytosol] + H2O [cytosol] + Tungstate [periplasm] => ADP [cytosol] + H+ [cytosol] + Phosphate [cytosol] + Tungstate [cytosol]. Tungstate transport via ABC system (periplasm) (EC 3.6.3.55), encoded by modB and modC and modA.
- ATP [cytosol] + Cadmium [cytosol] + H2O [cytosol] => ADP [cytosol] + Cadmium [periplasm] + H+ [cytosol] + Phosphate [cytosol]. Cadmium (Cd+2) ABC transporter (periplasm) (EC 3.6.3.3, 3.6.3.46), encoded by zntA.
- Cadmium [periplasm] => Cadmium [cytosol]. Cadmium (+2) transport in via permease (no H+), encoded by zupT.
- Cadmium [cytosol] + H+ [periplasm] => Cadmium [periplasm] + H+ [cytosol]. Cadmium (Cd+2) transport out via proton antiport (periplasm), encoded by fieF or zitB.
- ATP [cytosol] + Co2+ [cytosol] + H2O [cytosol] => ADP [cytosol] + Co2+ [periplasm] + H+ [cytosol] + Phosphate [cytosol]. Cobalt (Co+2) ABC transporter (periplasm), encoded by zntA.
- Co2+ [periplasm] => Co2+ [cytosol]. Cobalt transport in via permease (no H+), encoded by zupT or corA.
- Co2+ [cytosol] + H+ [periplasm] => Co2+ [periplasm] + H+ [cytosol]. Cobalt (Co+2) transport out via proton antiport (periplasm), encoded by zitB or fieF.
- ATP [cytosol] + H2O [cytosol] + Potassium [periplasm] => ADP [cytosol] + H+ [cytosol] + Potassium [cytosol] + Phosphate [cytosol]. Potassium ABC transporter (periplasm) (EC 3.6.3.10, 3.6.3.12), encoded by (kdpA and kdpB and kdpC) or (kdpA and kdpC and kdpB and kdpF).
- H+ [periplasm] + Potassium [cytosol] => H+ [cytosol] + Potassium [periplasm]. Potassium transport out via proton antiport (periplasm), encoded by kefB or kefC or chaA or mdfA.
- H+ [periplasm] + Potassium [periplasm] => H+ [cytosol] + Potassium [cytosol]. Potassium transport in via proton symport (periplasm), encoded by (trkH and sapD and trkA) or kch or (sapD and trkG and trkA) or kup.
- H+ [periplasm] + Manganese [cytosol] => H+ [cytosol] + Manganese [periplasm]. Manganese (Mn+2) transport out via proton antiport (periplasm), encoded by fieF or zitB.
- Manganese [periplasm] => Manganese [cytosol]. Manganese transport in via permease (no H+), encoded by zupT.
- ATP [cytosol] + H2O [cytosol] + Nickel [cytosol] => ADP [cytosol] + H+ [cytosol] + Nickel [periplasm] + Phosphate [cytosol]. Nickle (Ni+2) ABC transporter (periplasm) (EC 3.6.3.24), encoded by zntA.
- Nickel [periplasm] => Nickel [cytosol]. Nickel (+2) transport in via permease (no H+), encoded by corA.
- H+ [periplasm] + Nickel [cytosol] => H+ [cytosol] + Nickel [periplasm]. Nickle (Ni+2) transport out via proton antiport (periplasm), encoded by fieF or zitB.
- ATP [cytosol] + H2O [cytosol] + Nickel [periplasm] => ADP [cytosol] + H+ [cytosol] + Nickel [cytosol] + Phosphate [cytosol]. Nickel transport via ABC system (uptake, periplasm) (EC 3.6.3.24), encoded by (nikE and nikA and nikD and nikB and nikC) or mgtA.
- H+ [periplasm] + Nitrite [periplasm] <=> H+ [cytosol] + Nitrite [cytosol]. Nitrite transport in via proton symport, reversible (periplasm), encoded by narK or nirC.
- Nitrite [cytosol] + Nitrate [periplasm] => Nitrite [periplasm] + Nitrate [cytosol]. Nitrate transport in via nitrite antiport (periplasm), encoded by narK or narU.
- ATP [cytosol] + H2O [cytosol] + Zinc [cytosol] => ADP [cytosol] + H+ [cytosol] + Phosphate [cytosol] + Zinc [periplasm]. Zinc (Zn+2) ABC transporter, efflux (periplasm) (EC 3.6.3.5), encoded by zntA.
- Zinc [periplasm] => Zinc [cytosol]. Zinc transport in via permease (no H+), encoded by zupT.
- H+ [periplasm] + Zinc [cytosol] => H+ [cytosol] + Zinc [periplasm]. Zinc (Zn+2) transport out via proton antiport (periplasm), encoded by fieF or zitB.
- ATP [cytosol] + H2O [cytosol] + Zinc [periplasm] => ADP [cytosol] + H+ [cytosol] + Phosphate [cytosol] + Zinc [cytosol]. Zinc (Zn+2) transport via ABC system (periplasm) (EC 3.6.3.5), encoded by znuB and znuC and znuA.

Subsystem: Inorganic Ion Transport and Metabolism